Pathway: Novobiocin biosynthesis - Synechococcus sp. NB0720_010
KEGG pathway syno00401
Organism: Synechococcus sp. NB0720_010 (Prokaryotes > Bacteria > Cyanobacteriota > Synechococcus)
Projected from a reference pathway through KEGG orthologs, so not all of it need apply to this organism.
Only part of this genome's gene assignments is listed here.
Class: Metabolism > Biosynthesis of other secondary metabolites

Reactions
  L-Tyrosine <=> 3-(4-Hydroxyphenyl)pyruvate. L-Tyrosine + 2-Oxoglutarate <=> 3-(4-Hydroxyphenyl)pyruvate + L-Glutamate (R00734, EC 2.6.1.1). Catalysed by aspartate aminotransferase: LY254_02860.
